One subsystem of Lactobacillus fermentum strain SHI-2 (Tjmoutinho/Lactobacillus), a genome-scale metabolic model of Limosilactobacillus fermentum: 4 reactions and 3 genes.
The model file names no subsystems; reactions are grouped by the subsystem or pathway that their identifiers have in BiGG, VMH, KEGG or MetaCyc, so a group may be only a fragment of its pathway.

1. rxn03366, EC 1.2.1.-
   H2O + NADP + 5-(2'-Formylethyl)-4,6-dihydroxypicolinate <-> NADPH + 2 H+ + 5-(2'-Carboxyethyl)-4,6-dihydroxypicolinate  (cytosol)
   Genes: 1613_._156_._peg_._568

2. rxn03365, EC 1.2.1.-
   H2O + NAD + 5-(2'-Formylethyl)-4,6-dihydroxypicolinate <-> NADH + 2 H+ + 5-(2'-Carboxyethyl)-4,6-dihydroxypicolinate  (cytosol)
   Genes: 1613_._156_._peg_._568

3. 2-oxoadipate dehydrogenase complex, EC 1.2.4.2, 1.8.1.4, 2.3.1.61
   NAD + CoA + H+ + 2-Oxoadipate <-> NADH + CO2 + Glutaryl-CoA  (cytosol)
   Genes: 1613_._156_._peg_._1549

4. Indole-3-acetamide amidohydrolase, EC 3.5.1.4
   H2O + Indole-3-acetamide -> NH3 + Indoleacetate  (cytosol)
   Genes: 1613_._156_._peg_._824

Genes: 1613_._156_._peg_._568, 1613_._156_._peg_._1549, 1613_._156_._peg_._824

Subsystem: Tryptophan metabolism